Cardiolipin Biosynthesis CL(20:2(11Z,14Z)/18:4(6Z,9Z,12Z,15Z)/16:0/20:4(5Z,8Z,11Z,14Z)) (SMP0325980)

Organism: Mus musculus
Category: Metabolite Pathway / Metabolic

Description
Cardiolipin (CL) is an important component of the inner mitochondrial membrane where it constitutes about 20% of the total lipid composition. It is essential for the optimal function of numerous enzymes that are involved in mitochondrial energy metabolism (Wikipedia). Cardiolipin biosynthesis occurs mainly in the mitochondria, but there also exists an alternative synthesis route for CDP-diacylglycerol that takes place in the endoplasmic reticulum. This second route may supplement this pathway. All membrane-localized enzymes are coloured dark green in the image. First, dihydroxyacetone phosphate (or glycerone phosphate) from glycolysis is used by the cytosolic enzyme glycerol-3-phosphate dehydrogenase [NAD(+)] to synthesize sn-glycerol 3-phosphate. Second, the mitochondrial outer membrane enzyme glycerol-3-phosphate acyltransferase esterifies an acyl-group to the sn-1 position of sn-glycerol 3-phosphate to form 1-acyl-sn-glycerol 3-phosphate (lysophosphatidic acid or LPA). Third, the enzyme 1-acyl-sn-glycerol-3-phosphate acyltransferase converts LPA into phosphatidic acid (PA or 1,2-diacyl-sn-glycerol 3-phosphate) by esterifying an acyl-group to the sn-2 position of the glycerol backbone. PA is then transferred to the inner mitochondrial membrane to continue cardiolipin synthesis. Fourth, magnesium-dependent phosphatidate cytidylyltransferase catalyzes the conversion of PA into CDP-diacylglycerol. Fifth, CDP-diacylglycerol--glycerol-3-phosphate 3-phosphatidyltransferase synthesizes phosphatidylglycerophosphate (PGP). Sixth, phosphatidylglycerophosphatase and protein-tyrosine phosphatase dephosphorylates PGP to form phosphatidylglycerol (PG). Last, cardiolipin synthase catalyzes the synthesis of cardiolipin by transferring a phosphatidyl group from a second CDP-diacylglycerol to PG. It requires a divalent metal cation cofactor.

References
PMID 3027100, PMID 3755721, PMID 3015943, PMID 1721057, PMID 16682971, PMID 16141072